CHOLESTEROL METABOLISM in an organism or community that the file does not name
Subsystem of reduced_model_S15 (LewisLabUCSD/iCHO3K), a genome-scale metabolic model of an organism or community that the file does not name. It holds 190 reactions and 34 genes.

1. C-4 sterol methyl oxidase (4,4-dimethylzymosterol)
   3 o2 + 3 H+ + 3 NADPH + 4 4 dimethylzymosterol c29h48o => 4 h2o + 3 NADP+ + 4 methylzymosterol intermediate 1 c29h46o3  (endoplasmic reticulum)
   Genes: Msmo1 or Faxdc2

2. C-3 sterol dehydrogenase (4-methylzymosterol)
   NADP+ + 4 methylzymosterol intermediate 1 c29h46o3 <=> co2 + H+ + NADPH + 4 methylzymosterol intermediate 2 c28h44o  (endoplasmic reticulum)
   Genes: Nsdhl or LOC100768776

3. C-4 methyl sterol oxidase
   o2 + NADP+ + 4 methylzymosterol intermediate 2 c28h44o => co2 + H+ + NADPH + 5alpha-Cholesta-8,24-dien-3-one  (endoplasmic reticulum)
   Genes: Nsdhl

4. C-3 sterol keto reductase (zymosterol)
   H+ + NADPH + 5alpha-Cholesta-8,24-dien-3-one => NADP+ + zymosterol c27h44o  (endoplasmic reticulum)
   Genes: Hsd17b7

5. 24-dehydrocholesterol reductase [Precursor]
   zymosterol c27h44o + FADH2 => FAD + 5alpha-cholest-8-en-3beta-ol  (endoplasmic reticulum)
   Genes: Dhcr24

6. 3-beta-hydroxysteroid-delta(8),delta(7)-isomerase, EC 5.3.3.5
   5alpha-cholest-8-en-3beta-ol <=> 5alpha-cholest-7-en-3beta-ol  (endoplasmic reticulum)
   Genes: Ebp

7. Lathosterol oxidase, EC 1.14.21.6
   o2 + H+ + NADPH + 5alpha-cholest-7-en-3beta-ol => 2 h2o + NADP+ + cholesta-5,7-dien-3beta-ol  (endoplasmic reticulum)
   Genes: Sc5d or Cyp7a1

8. 7-dehydrocholesterol reductase, EC 1.3.1.21
   H+ + NADPH + cholesta-5,7-dien-3beta-ol => NADP+ + chsterol c  (endoplasmic reticulum)
   Genes: Dhcr7

9. Acyl Coenzyme A:Cholesterol O-Acyltransferase
   chsterol c + lauroyl coenzyme a => CoA + cholest-5-en-3beta-yl dodecanoate  (endoplasmic reticulum)
   Genes: Soat1 or Soat2

10. Steryl-Ester Acylhydrolase
   h2o + cholest-5-en-3beta-yl dodecanoate => H+ + chsterol c + dodecanoic acid  (endoplasmic reticulum)
   Genes: Lipa or Cel

11. Acyl Coenzyme A:Cholesterol O-Acyltransferase
   chsterol c + tridecanoyl coenzyme a => CoA + cholesterol-ester-tridec  (endoplasmic reticulum)
   Genes: Soat1 or Soat2

12. Steryl-Ester Acylhydrolase
   h2o + cholesterol-ester-tridec => H+ + chsterol c + tridecanoic acid  (endoplasmic reticulum)
   Genes: Lipa or Cel

13. Acyl Coenzyme A:Cholesterol O-Acyltransferase
   chsterol c + myristoyl coenzyme a => CoA + cholest-5-en-3beta-yl tetradecanoate  (endoplasmic reticulum)
   Genes: Soat1 or Soat2

14. Steryl-Ester Acylhydrolase
   h2o + cholest-5-en-3beta-yl tetradecanoate => H+ + chsterol c + tetradecanoic acid  (endoplasmic reticulum)
   Genes: Lipa or Cel

15. Acyl Coenzyme A:Cholesterol O-Acyltransferase
   chsterol c + 9e-tetradecenoyl coenzyme a => CoA + cholest-5-en-3b-yl (9z-tetradecenoate)  (endoplasmic reticulum)
   Genes: Soat1 or Soat2

16. Steryl-Ester Acylhydrolase
   h2o + cholest-5-en-3b-yl (9z-tetradecenoate) => H+ + chsterol c + 9e-tetradecenoic acid (n-c14:1)  (endoplasmic reticulum)
   Genes: Lipa or Cel

17. Acyl Coenzyme A:Cholesterol O-Acyltransferase
   chsterol c + cis-7-tetradecenoyl-CoA => CoA + cholesterol-ester-7-tetrade  (endoplasmic reticulum)
   Genes: Soat1 or Soat2

18. Steryl-Ester Acylhydrolase
   h2o + cholesterol-ester-7-tetrade => H+ + chsterol c + 7z-tetradecenoic acid  (endoplasmic reticulum)
   Genes: Lipa or Cel

19. Acyl Coenzyme A:Cholesterol O-Acyltransferase
   chsterol c + (5Z)-tetradecenoyl-CoA(4-) => CoA + cholesterol-ester-5-tetra  (endoplasmic reticulum)
   Genes: Soat1 or Soat2

20. Steryl-Ester Acylhydrolase
   h2o + cholesterol-ester-5-tetra => H+ + chsterol c + 5z-tetradecenoic acid  (endoplasmic reticulum)
   Genes: Lipa or Cel

21. Acyl Coenzyme A:Cholesterol O-Acyltransferase
   chsterol c + pentadecanoyl coenzyme a => CoA + cholest-5-en-3b-yl (pentadecanoate)  (endoplasmic reticulum)
   Genes: Soat1 or Soat2

22. Steryl-Ester Acylhydrolase
   h2o + cholest-5-en-3b-yl (pentadecanoate) => H+ + chsterol c + pentadecanoic acid  (endoplasmic reticulum)
   Genes: Lipa or Cel

23. Acyl Coenzyme A:Cholesterol O-Acyltransferase
   chsterol c + 7z-hexadecenoyl coenzyme a => CoA + cholesterol-ester-7-hexa  (endoplasmic reticulum)
   Genes: Soat1 or Soat2

24. Steryl-Ester Acylhydrolase
   h2o + cholesterol-ester-7-hexa => H+ + chsterol c + 7z-hexadecenoic acid  (endoplasmic reticulum)
   Genes: Lipa or Cel

25. Acyl Coenzyme A:Cholesterol O-Acyltransferase
   chsterol c + heptadecanoyl coenzyme a => CoA + cholest-5-en-3b-yl (heptadecanoate)  (endoplasmic reticulum)
   Genes: Soat1 or Soat2

26. Steryl-Ester Acylhydrolase
   h2o + cholest-5-en-3b-yl (heptadecanoate) => H+ + chsterol c + margaric acid  (endoplasmic reticulum)
   Genes: Lipa or Cel

27. Acyl Coenzyme A:Cholesterol O-Acyltransferase
   chsterol c + 10z-heptadecenoyl coenzyme a => CoA + cholest-5-en-3b-yl (9z-heptadecenoate)  (endoplasmic reticulum)
   Genes: Soat1 or Soat2

28. Steryl-Ester Acylhydrolase
   h2o + cholest-5-en-3b-yl (9z-heptadecenoate) => H+ + chsterol c + 10z-heptadecenoic acid  (endoplasmic reticulum)
   Genes: Lipa or Cel

29. Acyl Coenzyme A:Cholesterol O-Acyltransferase
   chsterol c + 9z-heptadecenoyl coenzyme a => CoA + cholesterol-ester-9-heptade  (endoplasmic reticulum)
   Genes: Soat1 or Soat2

30. Steryl-Ester Acylhydrolase
   h2o + cholesterol-ester-9-heptade => H+ + chsterol c + 9z-heptadecenoic acid  (endoplasmic reticulum)
   Genes: Lipa or Cel

31. Acyl Coenzyme A:Cholesterol O-Acyltransferase
   chsterol c + 13z-octadecenoyl coenzyme a => CoA + cholesterol-ester-13-octade  (endoplasmic reticulum)
   Genes: Soat1 or Soat2

32. Steryl-Ester Acylhydrolase
   h2o + cholesterol-ester-13-octade => H+ + chsterol c + 13z-octadecenoic acid  (endoplasmic reticulum)
   Genes: Lipa or Cel

33. Acyl Coenzyme A:Cholesterol O-Acyltransferase
   chsterol c + cis-vaccenoyl CoA => CoA + cholesterol-ester-cis-vac  (endoplasmic reticulum)
   Genes: Soat1 or Soat2

34. Steryl-Ester Acylhydrolase
   h2o + cholesterol-ester-cis-vac => H+ + chsterol c + vaccenic acid  (endoplasmic reticulum)
   Genes: Lipa or Cel

35. Acyl Coenzyme A:Cholesterol O-Acyltransferase
   chsterol c + 9e-octadecenoic acid => CoA + cholesterol-ester-9-octa  (endoplasmic reticulum)
   Genes: Soat1 or Soat2

36. Steryl-Ester Acylhydrolase
   h2o + cholesterol-ester-9-octa => H+ + chsterol c + elaidic acid  (endoplasmic reticulum)
   Genes: Lipa or Cel

37. Acyl Coenzyme A:Cholesterol O-Acyltransferase
   chsterol c + 6Z,9Z-octadecadienoyl-CoA => CoA + cholesterol-ester-6,9-octa  (endoplasmic reticulum)
   Genes: Soat1 or Soat2

38. Steryl-Ester Acylhydrolase
   h2o + cholesterol-ester-6,9-octa => H+ + chsterol c + linoelaidic acid (all trans c18:2)  (endoplasmic reticulum)
   Genes: Lipa or Cel

39. Acyl Coenzyme A:Cholesterol O-Acyltransferase
   chsterol c + nonadecanoyl coenzyme a => CoA + cholest-5-en-3beta-yl nonadecanoate  (endoplasmic reticulum)
   Genes: Soat1 or Soat2

40. Steryl-Ester Acylhydrolase
   h2o + cholest-5-en-3beta-yl nonadecanoate => H+ + chsterol c + nonadecanoic acid  (endoplasmic reticulum)
   Genes: Lipa or Cel

41. Acyl Coenzyme A:Cholesterol O-Acyltransferase
   chsterol c + arachidyl coenzyme a => CoA + cholest-5-en-3beta-yl eicosanoate  (endoplasmic reticulum)
   Genes: Soat1 or Soat2

42. Steryl-Ester Acylhydrolase
   h2o + cholest-5-en-3beta-yl eicosanoate => H+ + chsterol c + arachidic acid  (endoplasmic reticulum)
   Genes: Lipa or Cel

43. Acyl Coenzyme A:Cholesterol O-Acyltransferase
   chsterol c + 13z-eicosenoyl coenzyme a => CoA + cholesterol-ester-13-eicose  (endoplasmic reticulum)
   Genes: Soat1 or Soat2

44. Steryl-Ester Acylhydrolase
   h2o + cholesterol-ester-13-eicose => H+ + chsterol c + 13z-eicosenoic acid  (endoplasmic reticulum)
   Genes: Lipa or Cel

45. Acyl Coenzyme A:Cholesterol O-Acyltransferase
   chsterol c + 11-cis-eicosenoyl-coa => CoA + cholest-5-en-3beta-yl (11z-eicosenoate)  (endoplasmic reticulum)
   Genes: Soat1 or Soat2

46. Steryl-Ester Acylhydrolase
   h2o + cholest-5-en-3beta-yl (11z-eicosenoate) => H+ + chsterol c + 11-cis-eicosenoate  (endoplasmic reticulum)
   Genes: Lipa or Cel

47. Acyl Coenzyme A:Cholesterol O-Acyltransferase
   chsterol c + 9z-eicosenoyl coenzyme a => CoA + cholesterol-ester-9-eicose  (endoplasmic reticulum)
   Genes: Soat1 or Soat2

48. Steryl-Ester Acylhydrolase
   h2o + cholesterol-ester-9-eicose => H+ + chsterol c + 9z-eicosenoic acid  (endoplasmic reticulum)
   Genes: Lipa or Cel

49. Acyl Coenzyme A:Cholesterol O-Acyltransferase
   chsterol c + 8z,11z-eicosadienoyl coenzyme a => CoA + cholesterol-ester-8,11-eico  (endoplasmic reticulum)
   Genes: Soat1 or Soat2

50. Steryl-Ester Acylhydrolase
   h2o + cholesterol-ester-8,11-eico => H+ + chsterol c + 8z,11z-eicosadienoic acid  (endoplasmic reticulum)
   Genes: Lipa or Cel

51. Acyl Coenzyme A:Cholesterol O-Acyltransferase
   chsterol c + 5z,8z,11z-eicosatrienoyl coenzyme a => CoA + cholesterol-ester-5,8,11-eico  (endoplasmic reticulum)
   Genes: Soat1 or Soat2

52. Steryl-Ester Acylhydrolase
   h2o + cholesterol-ester-5,8,11-eico => chsterol c + 5z,8z,11z-eicosatrienoic acid  (endoplasmic reticulum)
   Genes: Lipa or Cel

53. Acyl Coenzyme A:Cholesterol O-Acyltransferase
   chsterol c + heneicosanoyl coenzyme a => CoA + cholesterol-ester-heneico  (endoplasmic reticulum)
   Genes: Soat1 or Soat2

54. Steryl-Ester Acylhydrolase
   h2o + cholesterol-ester-heneico => H+ + chsterol c + heneicosanoic acid  (endoplasmic reticulum)
   Genes: Lipa or Cel

55. Acyl Coenzyme A:Cholesterol O-Acyltransferase
   chsterol c + docosanoyl coenzyme a => CoA + cholest-5-en-3beta-yl docosanoate  (endoplasmic reticulum)
   Genes: Soat1 or Soat2

56. Steryl-Ester Acylhydrolase
   h2o + cholest-5-en-3beta-yl docosanoate => H+ + chsterol c + docosanoic acid  (endoplasmic reticulum)
   Genes: Lipa or Cel

57. Acyl Coenzyme A:Cholesterol O-Acyltransferase
   chsterol c + Docosenoyl-CoA => CoA + cholest-5-en-3b-yl (13z-docosenoate)  (endoplasmic reticulum)
   Genes: Soat1 or Soat2

58. Steryl-Ester Acylhydrolase
   h2o + cholest-5-en-3b-yl (13z-docosenoate) => H+ + chsterol c + 13-docosenoate  (endoplasmic reticulum)
   Genes: Lipa or Cel

59. Acyl Coenzyme A:Cholesterol O-Acyltransferase
   chsterol c + 11z-docosenoyl coenzyme a => CoA + cholesterol-ester-11-docose  (endoplasmic reticulum)
   Genes: Soat1 or Soat2

60. Steryl-Ester Acylhydrolase
   h2o + cholesterol-ester-11-docose => H+ + chsterol c + 11z-docosenoic acid  (endoplasmic reticulum)
   Genes: Lipa or Cel

61. Acyl Coenzyme A:Cholesterol O-Acyltransferase
   chsterol c + tricosanoyl coenzyme a => CoA + cholesterol-ester-trico  (endoplasmic reticulum)
   Genes: Soat1 or Soat2

62. Steryl-Ester Acylhydrolase
   h2o + cholesterol-ester-trico => H+ + chsterol c + tricosanoic acid  (endoplasmic reticulum)
   Genes: Lipa or Cel

63. Acyl Coenzyme A:Cholesterol O-Acyltransferase
   chsterol c + Lignoceroyl coenzyme A => CoA + cholesterol-ester-tetraco  (endoplasmic reticulum)
   Genes: Soat1 or Soat2

64. Steryl-Ester Acylhydrolase
   h2o + cholesterol-ester-tetraco => H+ + chsterol c + lignocerate  (endoplasmic reticulum)
   Genes: Lipa or Cel

65. Acyl Coenzyme A:Cholesterol O-Acyltransferase
   chsterol c + nervonyl coenzyme a => CoA + cholest-5-en-3beta-yl (15z-tetracosenoate)  (endoplasmic reticulum)
   Genes: Soat1 or Soat2

66. Steryl-Ester Acylhydrolase
   h2o + cholest-5-en-3beta-yl (15z-tetracosenoate) => H+ + chsterol c + nervonic acid  (endoplasmic reticulum)
   Genes: Lipa or Cel

67. Acyl Coenzyme A:Cholesterol O-Acyltransferase
   chsterol c + hexacosanoyl coa n c260coa c47h82n7o17p3s => CoA + cholesterol-ester-hexacosa  (endoplasmic reticulum)
   Genes: Soat1 or Soat2

68. Steryl-Ester Acylhydrolase
   h2o + cholesterol-ester-hexacosa => H+ + chsterol c + Hexacosanoic acid  (endoplasmic reticulum)
   Genes: Lipa or Cel

69. Acyl Coenzyme A:Cholesterol O-Acyltransferase
   chsterol c + 17z-hexacosenoyl coenzyme a => CoA + cholesterol-ester-hexecose  (endoplasmic reticulum)
   Genes: Soat1 or Soat2

70. Steryl-Ester Acylhydrolase
   h2o + cholesterol-ester-hexecose => H+ + chsterol c + 17z-hexacosenoic acid  (endoplasmic reticulum)
   Genes: Lipa or Cel

71. Acyl Coenzyme A:Cholesterol O-Acyltransferase
   chsterol c + stearidonyl coenzyme a => CoA + cholesterol-ester-6,9,12,15-octa  (endoplasmic reticulum)
   Genes: Soat1 or Soat2

72. Steryl-Ester Acylhydrolase
   h2o + cholesterol-ester-6,9,12,15-octa => H+ + chsterol c + stearidonic acid c18:4, n-3  (endoplasmic reticulum)
   Genes: Lipa or Cel

73. Acyl Coenzyme A:Cholesterol O-Acyltransferase
   chsterol c + eicosatetranoyl coenzyme a => CoA + cholesterol-ester-8,11,14,17-eico  (endoplasmic reticulum)
   Genes: Soat1 or Soat2

74. Steryl-Ester Acylhydrolase
   h2o + cholesterol-ester-8,11,14,17-eico => H+ + chsterol c + omega-3-arachidonic acid  (endoplasmic reticulum)
   Genes: Lipa or Cel

75. Acyl Coenzyme A:Cholesterol O-Acyltransferase
   chsterol c + timnodonyl coenzyme a => CoA + Cholest-5-En-3Beta-Yl (5Z,8Z,11Z,14Z,17Z-Eicosapentaenoate)  (endoplasmic reticulum)
   Genes: Soat1 or Soat2

76. Steryl-Ester Acylhydrolase
   h2o + Cholest-5-En-3Beta-Yl (5Z,8Z,11Z,14Z,17Z-Eicosapentaenoate) => H+ + chsterol c + 5,8,11,14,17-eicosapentenoic acid  (endoplasmic reticulum)
   Genes: Lipa or Cel

77. Acyl Coenzyme A:Cholesterol O-Acyltransferase
   chsterol c + clupanodonyl coa => CoA + cholest-5-en-3beta-yl (7z,10z,13z,16z,19z-docosapentaenoate)  (endoplasmic reticulum)
   Genes: Soat1 or Soat2

78. Steryl-Ester Acylhydrolase
   h2o + cholest-5-en-3beta-yl (7z,10z,13z,16z,19z-docosapentaenoate) => H+ + chsterol c + docosapentaenoic acid  (endoplasmic reticulum)
   Genes: Lipa or Cel

79. Acyl Coenzyme A:Cholesterol O-Acyltransferase
   chsterol c + tetracosapentaenoyl coenzyme a, n-3 => CoA + cholesterol-ester-9,12,15,18,21-tetra  (endoplasmic reticulum)
   Genes: Soat1 or Soat2

80. Steryl-Ester Acylhydrolase
   h2o + cholesterol-ester-9,12,15,18,21-tetra => H+ + chsterol c + 9z,12z,15z,18z,21z-tetracosapentaenoic acid  (endoplasmic reticulum)
   Genes: Lipa or Cel

81. Acyl Coenzyme A:Cholesterol O-Acyltransferase
   chsterol c + tetracosahexaenoyl coenzyme a => CoA + cholesterol-ester-6,9,12,15,18,21-tetra  (endoplasmic reticulum)
   Genes: Soat1 or Soat2

82. Steryl-Ester Acylhydrolase
   h2o + cholesterol-ester-6,9,12,15,18,21-tetra => H+ + chsterol c + 6z,9z,12z,15z,18z,21z-tetracosahexaenoic acid  (endoplasmic reticulum)
   Genes: Lipa or Cel

83. Acyl Coenzyme A:Cholesterol O-Acyltransferase
   chsterol c + cervonyl coenzyme a => CoA + Cholest-5-En-3Beta-Yl (4Z,7Z,10Z,13Z,16Z,19Z-Docosahexaenoate)  (endoplasmic reticulum)
   Genes: Soat1 or Soat2

84. Steryl-Ester Acylhydrolase
   h2o + Cholest-5-En-3Beta-Yl (4Z,7Z,10Z,13Z,16Z,19Z-Docosahexaenoate) => H+ + chsterol c + cervonic acid, c22:6 n-3  (endoplasmic reticulum)
   Genes: Lipa or Cel

85. Acyl Coenzyme A:Cholesterol O-Acyltransferase
   chsterol c + 11z,14z,17z-eicosatrienoyl coenzyme a => CoA + cholesterol-ester-11,14,17-eico  (endoplasmic reticulum)
   Genes: Soat1 or Soat2

86. Steryl-Ester Acylhydrolase
   h2o + cholesterol-ester-11,14,17-eico => H+ + chsterol c + 11z,14z,17z-eicosatrienoic acid  (endoplasmic reticulum)
   Genes: Lipa or Cel

87. Acyl Coenzyme A:Cholesterol O-Acyltransferase
   chsterol c + 13z,16z,19z-docosatrienoyl coenzyme a => CoA + cholesterol-ester-13,16,19-doco  (endoplasmic reticulum)
   Genes: Soat1 or Soat2

88. Steryl-Ester Acylhydrolase
   h2o + cholesterol-ester-13,16,19-doco => H+ + chsterol c + 13z,16z,19z-docosatrienoic acid  (endoplasmic reticulum)
   Genes: Lipa or Cel

89. Acyl Coenzyme A:Cholesterol O-Acyltransferase
   chsterol c + dihomo-gamma-linolenyl coenzyme a => CoA + cholest-5-en-3beta-yl (8z,11z,14z-eicosatrienoate)  (endoplasmic reticulum)
   Genes: Soat1 or Soat2

90. Steryl-Ester Acylhydrolase
   h2o + cholest-5-en-3beta-yl (8z,11z,14z-eicosatrienoate) => H+ + chsterol c + dihomo-gamma-linolenic acid (n-6)  (endoplasmic reticulum)
   Genes: Lipa or Cel

91. Acyl Coenzyme A:Cholesterol O-Acyltransferase
   chsterol c + adrenyl coenzyme a => CoA + cholest-5-en-3beta-yl (7z,10z,13z,16z-docosatetraenoate)  (endoplasmic reticulum)
   Genes: Soat1 or Soat2

92. Steryl-Ester Acylhydrolase
   h2o + cholest-5-en-3beta-yl (7z,10z,13z,16z-docosatetraenoate) => H+ + chsterol c + adrenic acid  (endoplasmic reticulum)
   Genes: Lipa or Cel

93. Acyl Coenzyme A:Cholesterol O-Acyltransferase
   chsterol c + tetracosatetraenoyl coenzyme a => CoA + cholesterol-ester-9,12,15,18-tetraco  (endoplasmic reticulum)
   Genes: Soat1 or Soat2

94. Steryl-Ester Acylhydrolase
   h2o + cholesterol-ester-9,12,15,18-tetraco => H+ + chsterol c + 9z,12z,15z,18z-tetracosatetraenoic acid  (endoplasmic reticulum)
   Genes: Lipa or Cel

95. Acyl Coenzyme A:Cholesterol O-Acyltransferase
   chsterol c + tetracosapentaenoyl coenzyme a, n-6 => CoA + cholesterol-ester-6,9,12,15,18-tetraco  (endoplasmic reticulum)
   Genes: Soat1 or Soat2

96. Steryl-Ester Acylhydrolase
   h2o + cholesterol-ester-6,9,12,15,18-tetraco => H+ + chsterol c + 6z,9z,12z,15z,18z-tetracosapentaenoic acid  (endoplasmic reticulum)
   Genes: Lipa or Cel

97. Acyl Coenzyme A:Cholesterol O-Acyltransferase
   chsterol c + docosa-4,7,10,13,16-pentaenoyl coenzyme a => CoA + cholesterol-ester-4,7,10,13,16-docosa  (endoplasmic reticulum)
   Genes: Soat1 or Soat2

98. Steryl-Ester Acylhydrolase
   h2o + cholesterol-ester-4,7,10,13,16-docosa => H+ + chsterol c + (4z,7z,10z,13z,16z)-docosa-4,7,10,13,16-pentaenoic acid  (endoplasmic reticulum)
   Genes: Lipa or Cel

99. Acyl Coenzyme A:Cholesterol O-Acyltransferase
   chsterol c + (11z,14z)-icosadienoyl coenzyme a => CoA + cholest-5-en-3beta-yl (11z,14z-eicosadienoate)  (endoplasmic reticulum)
   Genes: Soat1 or Soat2

100. Steryl-Ester Acylhydrolase
   h2o + cholest-5-en-3beta-yl (11z,14z-eicosadienoate) => H+ + chsterol c + 11z,14z-eicosadienoic acid  (endoplasmic reticulum)
   Genes: Lipa or Cel

101. Acyl Coenzyme A:Cholesterol O-Acyltransferase
   chsterol c + 13z,16z-docosadienoyl coenzyme a => CoA + cholest-5-en-3beta-yl (13z,16z-docosadienoate)  (endoplasmic reticulum)
   Genes: Soat1 or Soat2

102. Steryl-Ester Acylhydrolase
   h2o + cholest-5-en-3beta-yl (13z,16z-docosadienoate) => H+ + chsterol c + 13z,16z-docosadienoic acid  (endoplasmic reticulum)
   Genes: Lipa or Cel

103. lanosterol D24-reductase Biosynthesis of steroids EC:1.3.1.72
   NADP+ + 5alpha-cholest-7-en-3beta-ol <=> H+ + NADPH + 5alpha-cholesta-7,24-dien-3beta-ol  (endoplasmic reticulum)
   Genes: Dhcr24

104. 24-dehydrocholesterol reductase [Precursor]
   FADH2 + 5alpha-cholesta-7,24-dien-3beta-ol => FAD + 5alpha-cholest-7-en-3beta-ol  (endoplasmic reticulum)
   Genes: Dhcr24 or Cyp7a1

105. 5Alpha-Cholest-7-En-3Beta-Ol Delta7-Delta8-Isomerase
   5alpha-cholest-7-en-3beta-ol <=> 5alpha-cholest-8-en-3beta-ol  (endoplasmic reticulum)
   Genes: Ebp

106. 24-dehydrocholesterol reductase (NADPH), EC 1.3.1.72
   H+ + NADPH + zymosterol c27h44o <=> NADP+ + 5alpha-cholest-8-en-3beta-ol  (endoplasmic reticulum)
   Genes: Dhcr24

107. Lathosterol oxidase
   o2 + H+ + NADPH + 5alpha-cholesta-7,24-dien-3beta-ol => 2 h2o + NADP+ + 7-dehydrodesmosterol  (endoplasmic reticulum)
   Genes: Sc5d

108. 7-dehydrocholesterol reductase, EC 1.3.1.21
   H+ + NADPH + 7-dehydrodesmosterol => NADP+ + desmosterol; 3beta-cholesta-5,24-dien-3-ol  (endoplasmic reticulum)
   Genes: Dhcr7

109. 24-dehydrocholesterol reductase [Precursor]
   FADH2 + desmosterol; 3beta-cholesta-5,24-dien-3-ol => FAD + chsterol c  (endoplasmic reticulum)
   Genes: Dhcr24

110. 3-beta-hydroxysteroid-delta(8),delta(7)-isomerase, EC 5.3.3.5
   zymosterol c27h44o => 5alpha-cholesta-7,24-dien-3beta-ol  (endoplasmic reticulum)
   Genes: Ebp

111. C-4 methyl sterol oxidase
   o2 + NAD+ + 4 methylzymosterol intermediate 2 c28h44o => co2 + H+ + NADH + 5alpha-Cholesta-8,24-dien-3-one  (endoplasmic reticulum)
   Genes: Msmo1 or Nsdhl or Faxdc2

112. C-3 sterol dehydrogenase (4-methylzymosterol), EC 5.3.3.1
   NAD+ + 4 methylzymosterol intermediate 1 c29h46o3 => co2 + H+ + NADH + 4 methylzymosterol intermediate 2 c28h44o  (endoplasmic reticulum)
   Genes: Nsdhl or LOC100768776

113. Dimethylallyltranstransferase, EC 2.5.1.1
   dimethylallyl diphosphate + isopentenyl diphosphate => diphosphate + geranyl diphosphate  (cytosol)
   Genes: Ggps1

114. GAUGE-R02003
   isopentenyl diphosphate [cytosol] + geranyl diphosphate [cytosol] <=> diphosphate [mitochondrion] + farnesyl diphosphate [cytosol]
   Genes: Fdps or Ggps1

115. Farnesyl-Diphosphate:Farnesyl-Diphosphate Farnesyltransferase
   diphosphate + presqualene diphosphate <=> 2 farnesyl diphosphate  (cytosol)
   Genes: Fdft1

116. RE3372
   dimethylallyl diphosphate + farnesyl diphosphate <=> diphosphate + trans,trans,cis-geranyl-geranyl-pp  (cytosol)

117. farnesyltranstransferase, EC 2.5.1.29
   isopentenyl diphosphate + farnesyl diphosphate => diphosphate + trans,trans,cis-geranyl-geranyl-pp  (cytosol)
   Genes: Ggps1

118. Geranyltranstransferase, EC 2.5.1.10
   isopentenyl diphosphate + geranyl diphosphate => diphosphate + farnesyl diphosphate  (cytosol)
   Genes: Ggps1

119. Hydroxymethylglutaryl CoA reductase (ir), EC 1.1.1.34
   2 H+ + 2 NADPH + hydroxymethylglutaryl coa c27h39n7o20p3s => CoA + 2 NADP+ + (r)-mevalonate; 3,5-dihydroxy-3-methylvaleric acid  (peroxisome)
   Genes: Hmgcr

120. mevalonate kinase (atp), EC 2.7.1.36
   atp c10h12n5o13p3 + (r)-mevalonate; 3,5-dihydroxy-3-methylvaleric acid => H+ + adp c10h12n5o10p2 + r 5 phosphomevalonate c6h10o7p  (peroxisome)
   Genes: Mvk

121. phosphomevalonate kinase, EC 2.7.4.2
   atp c10h12n5o13p3 + r 5 phosphomevalonate c6h10o7p => r 5 diphosphomevalonate c6h10o10p2 + adp c10h12n5o10p2  (peroxisome)
   Genes: Pmvk

122. diphosphomevalonate decarboxylase, EC 4.1.1.33
   r 5 diphosphomevalonate c6h10o10p2 + atp c10h12n5o13p3 => co2 + isopentenyl diphosphate + adp c10h12n5o10p2 + phosphate  (peroxisome)
   Genes: Mvd

123. dimethylallyltranstransferase, EC 2.5.1.1
   dimethylallyl diphosphate + isopentenyl diphosphate => geranyl diphosphate + diphosphate  (peroxisome)
   Genes: Fdps

124. geranyltranstransferase, EC 2.5.1.10
   isopentenyl diphosphate + geranyl diphosphate => diphosphate + farnesyl diphosphate  (peroxisome)
   Genes: Fdps

125. isopentenyl-diphosphate D-isomerase, EC 5.3.3.2
   isopentenyl diphosphate <=> dimethylallyl diphosphate  (peroxisome)
   Genes: Idi1 or Idi2

126. Hydroxymethylglutaryl CoA synthase (ir)
   h2o + acetyl-coa + acetoacetyl-coa => H+ + CoA + hydroxymethylglutaryl coa c27h39n7o20p3s  (cytosol)
   Genes: Hmgcs1

127. (R)-Mevalonate:NADP+ Oxidoreductase (Coa Acylating)
   2 NADP+ + CoA + (r)-mevalonate; 3,5-dihydroxy-3-methylvaleric acid <=> 2 H+ + 2 NADPH + hydroxymethylglutaryl coa c27h39n7o20p3s  (cytosol)
   Genes: Hmgcr

128. hydroxymethylglutaryl-CoA lyase, EC 4.1.3.4
   hydroxymethylglutaryl coa c27h39n7o20p3s => acetyl-coa + acetoacetate  (peroxisome)
   Genes: Hmgcl

129. acetyl-CoA C-acetyltransferase, mitochondrial, EC 2.3.1.9
   2 acetyl-coa => CoA + acetoacetyl-coa  (peroxisome)
   Genes: Acat1

130. (S)-3-Hydroxy-3-methylglutaryl-CoA acetoacetyl-CoA-lyase (CoA-acetylating) Synthesis and degradation of ketone bodies / Valine, leucine and isoleucine degradation / Butanoate metabolism EC:2.3.3.10
   H+ + CoA + hydroxymethylglutaryl coa c27h39n7o20p3s <=> h2o + acetyl-coa + acetoacetyl-coa  (peroxisome)
   Genes: Hmgcs1

131. Presqualene-Diphosphate Diphosphate-Lyase (Reducing, Squalene-Forming)
   H+ + NADPH + presqualene diphosphate => diphosphate + NADP+ + squalene  (cytosol)
   Genes: Fdft1

132. Squalene, NADPH:Oxygen Oxidoreductase (2, 3-Epoxidizing)
   H+ + o2 + NADPH + squalene => h2o + NADP+ + squalene 2,3-epoxide  (cytosol)
   Genes: Sqle

133. (S)-2, 3-Epoxysqualene Mutase (Cyclizing, Lanosterol-Forming)
   squalene 2,3-epoxide => lanosterol  (cytosol)
   Genes: Lss

134. Sterol 14Alpha-Demethylase
   H+ + o2 + NADPH + lanosterol => h2o + NADP+ + 4,4-dimethyl-14alpha-hydroxymethyl-5alpha-cholesta-8,24-dien-3beta-ol  (cytosol)
   Genes: LOC100762189

135. Sterol 14Alpha-Demethylase
   H+ + o2 + NADPH + 4,4-dimethyl-14alpha-hydroxymethyl-5alpha-cholesta-8,24-dien-3beta-ol => 2 h2o + NADP+ + 4,4-dimethyl-14alpha-formyl-5alpha-cholesta-8,24-dien-3beta-ol  (cytosol)
   Genes: LOC100762189

136. Sterol 14Alpha-Demethylase
   o2 + NADPH + 4,4-dimethyl-14alpha-formyl-5alpha-cholesta-8,24-dien-3beta-ol => h2o + formate + NADP+ + 4,4-dimethyl-5alpha-cholesta-8,14,24-trien-3beta-ol  (cytosol)
   Genes: LOC100762189

137. 4, 4-Dimethyl-5A-Cholesta-8, 24-Dien-3B-Ol:NADP+ D14-Oxidoreductase
   H+ + NADPH + 4,4-dimethyl-5alpha-cholesta-8,14,24-trien-3beta-ol => NADP+ + 14-demethyllanosterol  (cytosol)
   Genes: Lbr or Tm7sf2

138. Methylsterol Monooxygenase
   H+ + o2 + NADPH + 14-demethyllanosterol => h2o + NADP+ + 4'-hydroxymethyl-4'-methyl-5'-cholesta-8,24-dien-3'-ol  (cytosol)
   Genes: Msmo1 or Faxdc2

139. Methylsterol Monooxygenase
   H+ + o2 + NADPH + 4'-hydroxymethyl-4'-methyl-5'-cholesta-8,24-dien-3'-ol => 2 h2o + NADP+ + 4'-formyl-4'-methyl-5'-cholesta-8,24-dien-3'-ol  (cytosol)
   Genes: Msmo1 or Faxdc2

140. Methylsterol Monooxygenase
   H+ + o2 + NADPH + 4'-formyl-4'-methyl-5'-cholesta-8,24-dien-3'-ol => h2o + NADP+ + 4alpha-methylzymosterol-4-carboxylate  (cytosol)
   Genes: Msmo1 or Faxdc2

141. 3Beta-Hydroxysteroid-4Alpha-Carboxylate 3-Dehydrogenase (Decarboxylating)
   NADP+ + 4alpha-methylzymosterol-4-carboxylate => H+ + co2 + NADPH + 3-keto-4-methylzymosterol  (cytosol)
   Genes: Nsdhl

142. 3Beta-Hydroxysteroid 3-Dehydrogenase
   H+ + NADPH + 3-keto-4-methylzymosterol <=> NADP+ + 4alpha-methylzymosterol  (cytosol)
   Genes: Hsd17b7

143. Methylsterol Monooxygenase
   H+ + o2 + NADPH + 4alpha-methylzymosterol => h2o + NADP+ + 4'-hydroxymethyl-5'-cholesta-8,24-dien-3'-ol  (cytosol)
   Genes: Msmo1 or Faxdc2

144. Methylsterol Monooxygenase
   H+ + o2 + NADPH + 4'-hydroxymethyl-5'-cholesta-8,24-dien-3'-ol => 2 h2o + NADP+ + 4'-formyl-5'-cholesta-8,24-dien-3'-ol  (cytosol)
   Genes: Msmo1 or Faxdc2

145. Methylsterol Monooxygenase
   H+ + o2 + NADPH + 4'-formyl-5'-cholesta-8,24-dien-3'-ol => h2o + NADP+ + 4'-carboxy-5'-cholesta-8,24-dien-3'-ol  (cytosol)
   Genes: Msmo1 or Faxdc2

146. 3Beta-Hydroxysteroid-4Alpha-Carboxylate 3-Dehydrogenase (Decarboxylating)
   NADP+ + 4'-carboxy-5'-cholesta-8,24-dien-3'-ol => H+ + co2 + NADPH + 5alpha-Cholesta-8,24-dien-3-one  (cytosol)
   Genes: Nsdhl

147. 3Beta-Hydroxysteroid 3-Dehydrogenase
   H+ + NADPH + 5alpha-Cholesta-8,24-dien-3-one => NADP+ + zymosterol c27h44o  (cytosol)
   Genes: Hsd17b7

148. Cholestenol Delta-Isomerase
   zymosterol c27h44o => 5alpha-cholesta-7,24-dien-3beta-ol  (cytosol)
   Genes: Ebp

149. HMR 1516
   H+ + o2 + NADPH + 5alpha-cholesta-7,24-dien-3beta-ol => 2 h2o + NADP+ + 7-dehydrodesmosterol  (cytosol)
   Genes: Sc5d

150. GapFill-R07507
   H+ + NADPH + 7-dehydrodesmosterol <=> NADP+ + cholesta-5,7-dien-3beta-ol  (cytosol)
   Genes: Dhcr24

151. Cholesterol:NADP+ Delta7-Oxidoreductase
   H+ + NADPH + cholesta-5,7-dien-3beta-ol => NADP+ + chsterol c  (cytosol)
   Genes: Dhcr7

152. esterification of cholesterol to cholesterol ester within enterocytes
   chsterol c + rtotalcoa c => CoA + cholesterol ester  (cytosol)
   Genes: Soat1 or Soat2

153. sterol O-acyltransferase (acyl-Coenzyme A: cholesterol acyltransferase) 1
   chsterol c + R group 1 Coenzyme A => CoA + cholesterol ester  (cytosol)
   Genes: Soat1 or Soat2

154. sterol O-acyltransferase (acyl-Coenzyme A: cholesterol acyltransferase) 1
   chsterol c + r group 2 coenzyme a => CoA + cholesterol ester  (cytosol)
   Genes: Soat1 or Soat2

155. RE2410, EC 1.3.1.21
   H+ + NADPH + 7-dehydrodesmosterol <=> NADP+ + desmosterol; 3beta-cholesta-5,24-dien-3-ol  (cytosol)

156. Cholesterol:NADP+ Delta24-Oxidoreductase
   H+ + NADPH + desmosterol; 3beta-cholesta-5,24-dien-3-ol => NADP+ + chsterol c  (cytosol)
   Genes: Dhcr24

157. 3Beta-Hydroxysteroid-4Alpha-Carboxylate 3-Dehydrogenase (Decarboxylating)
   NAD+ + 4alpha-methylzymosterol-4-carboxylate => H+ + NADH + co2 + 3-keto-4-methylzymosterol  (cytosol)
   Genes: Nsdhl

158. Cytochrome P450 Lanosterol 14-Alpha-Demethylase (NADP)
   2 H+ + 3 o2 + 3 NADPH + lanosterol => 4 h2o + formate + 3 NADP+ + 4,4-dimethyl-5alpha-cholesta-8,14,24-trien-3beta-ol  (cytosol)
   Genes: LOC100762189

159. RE2407C
   H+ + NADPH + lanosterol <=> NADP+ + 24,25-dihydrolanosterol  (cytosol)

160. Sterol 14Alpha-Demethylase
   H+ + o2 + NADPH + 24,25-dihydrolanosterol => h2o + NADP+ + 4,4-dimethyl-14alpha-hydroxymethyl-5alpha-cholest-8-en-3beta-ol  (cytosol)
   Genes: LOC100762189

161. Sterol 14Alpha-Demethylase
   H+ + o2 + NADPH + 4,4-dimethyl-14alpha-hydroxymethyl-5alpha-cholest-8-en-3beta-ol => 2 h2o + NADP+ + 4,4-dimethyl-14alpha-formyl-5alpha-cholest-8-en-3beta-ol  (cytosol)
   Genes: LOC100762189

162. Sterol 14Alpha-Demethylase
   o2 + NADPH + 4,4-dimethyl-14alpha-formyl-5alpha-cholest-8-en-3beta-ol => h2o + formate + NADP+ + 4,4-dimethyl-5alpha-cholesta-8,14-dien-3beta-ol  (cytosol)
   Genes: LOC100762189

163. Delta14-Sterol Reductase
   H+ + NADPH + 4,4-dimethyl-5alpha-cholesta-8,14-dien-3beta-ol => NADP+ + 4,4-dimethylcholesta-8(9)-en-3beta-ol  (cytosol)
   Genes: Lbr or Tm7sf2

164. Methylsterol Monooxygenase
   H+ + o2 + NADPH + 4,4-dimethylcholesta-8(9)-en-3beta-ol => h2o + NADP+ + 4'-hydroxymethyl-4'-methyl-5'-cholesta-8-en-3'-ol  (cytosol)
   Genes: Msmo1 or Faxdc2

165. Methylsterol Monooxygenase
   H+ + o2 + NADPH + 4'-hydroxymethyl-4'-methyl-5'-cholesta-8-en-3'-ol => 2 h2o + NADP+ + 4'-formyl-4'-methyl-5'-cholesta-8-en-3'-ol  (cytosol)
   Genes: Msmo1 or Faxdc2

166. Methylsterol Monooxygenase
   H+ + o2 + NADPH + 4'-formyl-4'-methyl-5'-cholesta-8-en-3'-ol => h2o + NADP+ + 4'-carboxy-4'-methyl-5'-cholesta-8-en-3'-ol  (cytosol)
   Genes: Msmo1 or Faxdc2

167. 3Beta-Hydroxysteroid-4Alpha-Carboxylate 3-Dehydrogenase (Decarboxylating)
   NADP+ + 4'-carboxy-4'-methyl-5'-cholesta-8-en-3'-ol => H+ + co2 + NADPH + 4'-methyl-5'-cholesta-8-en-3-one  (cytosol)
   Genes: Nsdhl

168. 3Beta-Hydroxysteroid 3-Dehydrogenase
   H+ + NADPH + 4'-methyl-5'-cholesta-8-en-3-one => NADP+ + 4'-methyl-cholesta-8-enol  (cytosol)
   Genes: Hsd17b7

169. Methylsterol Monooxygenase
   H+ + o2 + NADPH + 4'-methyl-cholesta-8-enol => h2o + NADP+ + 4alpha-hydroxymethyl-5alpha-cholesta-8-en-3beta-ol  (cytosol)
   Genes: Msmo1 or Faxdc2

170. Methylsterol Monooxygenase
   H+ + o2 + NADPH + 4alpha-hydroxymethyl-5alpha-cholesta-8-en-3beta-ol => 2 h2o + NADP+ + 4alpha-formyl-5alpha-cholesta-8-en-3beta-ol  (cytosol)
   Genes: Msmo1 or Faxdc2

171. Methylsterol Monooxygenase
   H+ + o2 + NADPH + 4alpha-formyl-5alpha-cholesta-8-en-3beta-ol => h2o + NADP+ + 4'-carboxy-5'-cholesta-8-en-3'-ol  (cytosol)
   Genes: Msmo1 or Faxdc2

172. 3Beta-Hydroxysteroid-4Alpha-Carboxylate 3-Dehydrogenase (Decarboxylating)
   NADP+ + 4'-carboxy-5'-cholesta-8-en-3'-ol => H+ + co2 + NADPH + 5alpha-cholest-8-en-3-one  (cytosol)
   Genes: Nsdhl

173. 3Beta-Hydroxysteroid 3-Dehydrogenase
   H+ + NADPH + 5alpha-cholest-8-en-3-one => NADP+ + 5alpha-cholest-8-en-3beta-ol  (cytosol)
   Genes: Hsd17b7

174. RE3136
   5alpha-cholest-8-en-3beta-ol <=> 5alpha-cholest-7-en-3beta-ol  (cytosol)
   Genes: Ebp

175. HMR 1557
   H+ + NADH + o2 + 5alpha-cholest-7-en-3beta-ol => 2 h2o + NAD+ + cholesta-5,7-dien-3beta-ol  (cytosol)
   Genes: Sc5d

176. Lecithin-cholesterol acyltransferase
   chsterol c + phosphatidylcholine => lysophosphatidylcholine + cholesterol ester  (extracellular space)
   Genes: Lcat

177. cholesterol monooxygenase, EC 1.14.15.6
   H+ + o2 + NADPH + chsterol c => h2o + NADP+ + 20-hydroxycholesterol  (mitochondrion)

178. 4, 4-Dimethyl-5A-Cholesta-8, 24-Dien-3B-Ol:NADP+ D14-Oxidoreductase
   NADP+ + 4 4 dimethylzymosterol c29h48o <=> H+ + NADPH + 4 4 dimethylcholesta 8 14 24 trienol c29h46o  (endoplasmic reticulum)
   Genes: Tm7sf2

179. Squalene synthase, EC 2.5.1.21
   H+ + NADPH + 2 farnesyl diphosphate => NADP+ + 2 diphosphate + squalene c30h50  (endoplasmic reticulum)
   Genes: Fdft1

180. Presqualene Diphosphate:Farnesyl-Diphosphate Farnesyltransferase
   H+ + NADPH + presqualene diphosphate <=> NADP+ + diphosphate + squalene c30h50  (endoplasmic reticulum)
   Genes: Fdft1

181. Squalene epoxidase, endoplasmic reticular (NADP), EC 1.14.13.132, 1.14.14.17, 1.14.99.7
   o2 + H+ + NADPH + squalene c30h50 => h2o + NADP+ + s squalene 2 3 epoxide c30h50o  (endoplasmic reticulum)
   Genes: Sqle

182. lanosterol synthase, EC 5.4.99.7
   s squalene 2 3 epoxide c30h50o => lanosterol c30h50o  (endoplasmic reticulum)
   Genes: Lss

183. cytochrome P450 lanosterol 14-alpha-demethylase
   3 o2 + 2 H+ + 3 NADPH + lanosterol c30h50o => 4 h2o + 3 NADP+ + 4 4 dimethylcholesta 8 14 24 trienol c29h46o + formate  (endoplasmic reticulum)
   Genes: LOC100762189

184. Hydrolysis of 1-Gamma-Linolenoyl-Cholesterol, Cholesterol-Ester (18:3, Delta 6, 9, 12)
   h2o + 1-gamma-linolenoyl-cholesterol, cholesterol-ester (18:3, delta 6, 9, 12) => chsterol c + H+ + gamma-linolenic acid  (lysosome)
   Genes: Lipa or Cel

185. Steryl-Ester Acylhydrolase
   h2o + 1-timnodnoyl-cholesterol, cholesterol-ester (20:5, delta 5,8,11,14,17) => chsterol c + H+ + 5,8,11,14,17-eicosapentenoic acid  (lysosome)
   Genes: Lipa or Cel

186. Steryl-Ester Acylhydrolase
   h2o + cholesteryl docosahexanoate, cholesterol-ester (22:6, delta 4,7,10,13,16,19) => chsterol c + H+ + cervonic acid, c22:6 n-3  (lysosome)
   Genes: Lipa or Cel

187. Farnesyl-diphosphate farnesyltransferase
   2 farnesyl diphosphate => presqualene diphosphate + diphosphate  (endoplasmic reticulum)
   Genes: Fdft1

188. Hydroxymethylglutaryl CoA synthase (ir)
   h2o + acetyl-coa + acetoacetyl-coa => CoA + H+ + hydroxymethylglutaryl coa c27h39n7o20p3s  (mitochondrion)
   Genes: Hmgcs2

189. hydroxymethylglutaryl-CoA lyase, EC 4.1.3.4
   hydroxymethylglutaryl coa c27h39n7o20p3s => acetyl-coa + acetoacetate  (mitochondrion)
   Genes: Hmgcl

190. acetoacetyl-CoA synthetase, EC 6.2.1.16
   CoA + atp c10h12n5o13p3 + acetoacetate => amp c10h12n5o7p + diphosphate + acetoacetyl-coa  (mitochondrion)
   Genes: Aacs